Alanine and Aspartate Metabolism in Lactococcus cremoris subsp. cremoris MG1363
Subsystem of iNF517_standlized (Lactobacillus_reuteri_MM41A_GEM), a genome-scale metabolic model of Lactococcus cremoris subsp. cremoris MG1363. It holds 6 reactions and 7 genes.
The model file names no subsystems; reactions are grouped by the subsystem or pathway that their identifiers have in BiGG, VMH, KEGG or MetaCyc, so a group may be only a fragment of its pathway.

1. Alanine racemase, EC 5.1.1.1
   L-Alanine <-> D-Alanine  (cytosol)
   Genes: LLMG_RS08570

2. L-alanine transaminase, EC 2.6.1.2
   2-Oxoglutarate + L-Alanine <-> L-Glutamate + Pyruvate  (cytosol)
   Genes: LLMG_RS00920

3. Aspartate transaminase, EC 2.6.1.1
   2-Oxoglutarate + L-Aspartate <-> L-Glutamate + Oxaloacetate  (cytosol)
   Genes: LLMG_RS10105

4. Aspartate racemase, EC 5.1.1.13
   D-Aspartate <-> L-Aspartate  (cytosol)
   Genes: LLMG_RS12580

5. Asparagine synthase (glutamine-hydrolysing), EC 6.3.5.4
   L-Aspartate + ATP + L-Glutamine + H2O -> AMP + L-Asparagine + L-Glutamate + H+ + Diphosphate  (cytosol)
   Genes: LLMG_RS01910 or LLMG_RS12590

6. L-asparaginase, EC 3.5.1.1, 3.5.1.38, 3.5.5.4
   L-Asparagine + H2O -> L-Aspartate + Ammonium  (cytosol)
   Genes: LLMG_RS09135

Genes: LLMG_RS08570, LLMG_RS00920, LLMG_RS09135, LLMG_RS01910, LLMG_RS12590, LLMG_RS12580, LLMG_RS10105